Reactions with no subsystem in Saccharomyces cerevisiae S288C (part 50 of 84)
Subsystem of RBA model of The Consensus Genome-Scale Metabolic Model of Yeast (SchubertP/DeleteriousGenes), a genome-scale metabolic model of Saccharomyces cerevisiae S288C. It holds 5178 reactions and 1384 genes.

reaction | equation | compartment | EC | gene rule | PMID
V_EC_r_3295_iso2: r_3295_iso2_enzyme concentration (µmol) | macromolecule YKR089C (P36165) [lipid particle] + 34.902 fwd efficiency r_3295_iso2_enzyme [cytoplasm] → 0.91 compartment density for lp [lipid particle] + 0.91 compartment density for cell [cell] | several | - | TGL4 | -
V_EC_r_3323: r_3323_enzyme concentration (µmol) | macromolecule YKR089C (P36165) [lipid particle] + 34.902 fwd efficiency r_3323_enzyme [cytoplasm] → 0.91 compartment density for lp [lipid particle] + 0.91 compartment density for cell [cell] | several | - | TGL4 | -
V_EC_r_3324: r_3324_enzyme concentration (µmol) | macromolecule YKR089C (P36165) [lipid particle] + 34.902 fwd efficiency r_3324_enzyme [cytoplasm] → 0.91 compartment density for lp [lipid particle] + 0.91 compartment density for cell [cell] | several | - | TGL4 | -
V_EC_r_3292_iso2: r_3292_iso2_enzyme concentration (µmol) | macromolecule YKR089C (P36165) [lipid particle] + 34.902 fwd efficiency r_3292_iso2_enzyme [cytoplasm] → 0.91 compartment density for lp [lipid particle] + 0.91 compartment density for cell [cell] | several | - | TGL4 | -
V_EC_r_3269_iso2: r_3269_iso2_enzyme concentration (µmol) | macromolecule YKR089C (P36165) [lipid particle] + 34.902 fwd efficiency r_3269_iso2_enzyme [cytoplasm] → 0.91 compartment density for lp [lipid particle] + 0.91 compartment density for cell [cell] | several | - | TGL4 | -
V_EC_r_3278_iso2: r_3278_iso2_enzyme concentration (µmol) | macromolecule YKR089C (P36165) [lipid particle] + 34.902 fwd efficiency r_3278_iso2_enzyme [cytoplasm] → 0.91 compartment density for lp [lipid particle] + 0.91 compartment density for cell [cell] | several | - | TGL4 | -
V_EC_r_3285_iso2: r_3285_iso2_enzyme concentration (µmol) | macromolecule YKR089C (P36165) [lipid particle] + 34.902 fwd efficiency r_3285_iso2_enzyme [cytoplasm] → 0.91 compartment density for lp [lipid particle] + 0.91 compartment density for cell [cell] | several | - | TGL4 | -
PROD_YKR093W: production reaction for YKR093W (µmol) | 0.045 Ala-tRNA(Ala) [cytoplasm] + 1.202 GTP [cytoplasm] + 4.207 H2O [cytoplasm] + 0.012 Cys-tRNA(Cys) [cytoplasm] + 0.026 Asp-tRNA(Asp) [cytoplasm] + 0.034 Glu-tRNA(Glu) [cytoplasm] + 0.051 Phe-tRNA(Phe) [cytoplasm] + 0.036 Gly-tRNA(Gly) [cytoplasm] + 0.008 His-tRNA(His) [cytoplasm] + 0.054 Ile-tRNA(Ile) [cytoplasm] + 0.034 Lys-tRNA(Lys) [cytoplasm] + 0.043 Leu-tRNA(Leu) [cytoplasm] + 0.018 Met-tRNA(Met) [cytoplasm] + 0.025 Asn-tRNA(Asn) [cytoplasm] + 0.034 Pro-tRNA(Pro) [cytoplasm] + 0.017 Gln-tRNA(Gln) [cytoplasm] + 0.013 Arg-tRNA(Arg) [cytoplasm] + 0.044 Ser-tRNA(Ser) [cytoplasm] + 0.032 Thr-tRNA(Thr) [cytoplasm] + 0.033 Val-tRNA(Val) [cytoplasm] + 0.013 Trp-tRNA(Trp) [cytoplasm] + 0.029 Tyr-tRNA(Tyr) [cytoplasm] + 3.005 ATP [cytoplasm] + 0.001 GPI anchored protein (1 short and 1 long chain FAs) [endoplasmic reticulum] + 0.002 protein N-glycosylated [cell envelope] → 0.045 tRNA(Ala) [cytoplasm] + 1.202 GDP [cytoplasm] + 4.207 phosphate [cytoplasm] + 4.808 H+ [cytoplasm] + 0.012 tRNA(Cys) [cytoplasm] + 0.026 tRNA(Asp) [cytoplasm] + 0.034 tRNA(Glu) [cytoplasm] + 0.051 tRNA(Phe) [cytoplasm] + 0.036 tRNA(Gly) [cytoplasm] + 0.008 tRNA(His) [cytoplasm] + 0.054 tRNA(Ile) [cytoplasm] + 0.034 tRNA(Lys) [cytoplasm] + 0.043 tRNA(Leu) [cytoplasm] + 0.018 tRNA(Met) [cytoplasm] + 0.025 tRNA(Asn) [cytoplasm] + 0.034 tRNA(Pro) [cytoplasm] + 0.017 tRNA(Gln) [cytoplasm] + 0.013 tRNA(Arg) [cytoplasm] + 0.044 tRNA(Ser) [cytoplasm] + 0.032 tRNA(Thr) [cytoplasm] + 0.033 tRNA(Val) [cytoplasm] + 0.013 tRNA(Trp) [cytoplasm] + 0.029 tRNA(Tyr) [cytoplasm] + 0.601 capacity pm_translation [cytoplasm] + 3.005 ADP [cytoplasm] + 0.03005 capacity pm_folding [cytoplasm] + 0.003 protein [endoplasmic reticulum] + 0.601 capacity pm_secretion [cytoplasm] + macromolecule YKR093W (P32901) [cell envelope] | several | - | - | -
V_EC_r_4429_iso2: r_4429_iso2_enzyme concentration (µmol) | macromolecule YKR093W (P32901) [cell envelope] → 0.601 compartment density for ce [cell envelope] + 0.601 compartment density for cell [cell] | several | - | PTR2 | -
V_EC_r_4387_iso2: r_4387_iso2_enzyme concentration (µmol) | macromolecule YKR093W (P32901) [cell envelope] → 0.601 compartment density for ce [cell envelope] + 0.601 compartment density for cell [cell] | several | - | PTR2 | -
V_EC_r_4402_iso2: r_4402_iso2_enzyme concentration (µmol) | macromolecule YKR093W (P32901) [cell envelope] → 0.601 compartment density for ce [cell envelope] + 0.601 compartment density for cell [cell] | several | - | PTR2 | -
V_EC_r_4398_iso2: r_4398_iso2_enzyme concentration (µmol) | macromolecule YKR093W (P32901) [cell envelope] → 0.601 compartment density for ce [cell envelope] + 0.601 compartment density for cell [cell] | several | - | PTR2 | -
V_EC_r_4448_iso2: r_4448_iso2_enzyme concentration (µmol) | macromolecule YKR093W (P32901) [cell envelope] → 0.601 compartment density for ce [cell envelope] + 0.601 compartment density for cell [cell] | several | - | PTR2 | -
V_EC_r_4424_iso2: r_4424_iso2_enzyme concentration (µmol) | macromolecule YKR093W (P32901) [cell envelope] → 0.601 compartment density for ce [cell envelope] + 0.601 compartment density for cell [cell] | several | - | PTR2 | -
V_EC_r_4361_iso2: r_4361_iso2_enzyme concentration (µmol) | macromolecule YKR093W (P32901) [cell envelope] → 0.601 compartment density for ce [cell envelope] + 0.601 compartment density for cell [cell] | several | - | PTR2 | -
V_EC_r_4473_iso2: r_4473_iso2_enzyme concentration (µmol) | macromolecule YKR093W (P32901) [cell envelope] + 4.5 rev efficiency r_4473_iso2_enzyme [cytoplasm] → 0.601 compartment density for ce [cell envelope] + 0.601 compartment density for cell [cell] | several | - | PTR2 | -
V_EC_r_4404_iso2: r_4404_iso2_enzyme concentration (µmol) | macromolecule YKR093W (P32901) [cell envelope] → 0.601 compartment density for ce [cell envelope] + 0.601 compartment density for cell [cell] | several | - | PTR2 | -
V_EC_r_4471_iso2: r_4471_iso2_enzyme concentration (µmol) | macromolecule YKR093W (P32901) [cell envelope] → 0.601 compartment density for ce [cell envelope] + 0.601 compartment density for cell [cell] | several | - | PTR2 | -
V_EC_r_4437_iso2: r_4437_iso2_enzyme concentration (µmol) | macromolecule YKR093W (P32901) [cell envelope] → 0.601 compartment density for ce [cell envelope] + 0.601 compartment density for cell [cell] | several | - | PTR2 | -
V_EC_r_4408_iso2: r_4408_iso2_enzyme concentration (µmol) | macromolecule YKR093W (P32901) [cell envelope] → 0.601 compartment density for ce [cell envelope] + 0.601 compartment density for cell [cell] | several | - | PTR2 | -
PROD_YKR097W: production reaction for YKR097W (µmol) | 0.043 Ala-tRNA(Ala) + 1.098 GTP + 1.647 H2O + 0.01 Cys-tRNA(Cys) + 0.027 Asp-tRNA(Asp) + 0.036 Glu-tRNA(Glu) + 0.021 Phe-tRNA(Phe) + 0.036 Gly-tRNA(Gly) + 0.016 His-tRNA(His) + 0.036 Ile-tRNA(Ile) + 0.032 Lys-tRNA(Lys) + 0.04 Leu-tRNA(Leu) + 0.014 Met-tRNA(Met) + 0.027 Asn-tRNA(Asn) + 0.031 Pro-tRNA(Pro) + 0.015 Gln-tRNA(Gln) + 0.021 Arg-tRNA(Arg) + 0.042 Ser-tRNA(Ser) + 0.039 Thr-tRNA(Thr) + 0.033 Val-tRNA(Val) + 0.008 Trp-tRNA(Trp) + 0.022 Tyr-tRNA(Tyr) + 0.549 ATP → 0.043 tRNA(Ala) + 1.098 GDP + 1.647 phosphate + 2.196 H+ + 0.01 tRNA(Cys) + 0.027 tRNA(Asp) + 0.036 tRNA(Glu) + 0.021 tRNA(Phe) + 0.036 tRNA(Gly) + 0.016 tRNA(His) + 0.036 tRNA(Ile) + 0.032 tRNA(Lys) + 0.04 tRNA(Leu) + 0.014 tRNA(Met) + 0.027 tRNA(Asn) + 0.031 tRNA(Pro) + 0.015 tRNA(Gln) + 0.021 tRNA(Arg) + 0.042 tRNA(Ser) + 0.039 tRNA(Thr) + 0.033 tRNA(Val) + 0.008 tRNA(Trp) + 0.022 tRNA(Tyr) + 0.549 capacity pm_translation + 0.549 ADP + 0.02745 capacity pm_folding + macromolecule YKR097W (P10963) | cytoplasm | - | - | -
V_EC_PPCK: PPCK_enzyme concentration (µmol) | macromolecule YKR097W (P10963) [cytoplasm] + 23.634 fwd efficiency PPCK_enzyme [cytoplasm] → 0.549 compartment density for c [cytoplasm] + 0.549 compartment density for cell [cell] | several | - | PCK1 | -
PROD_YLL001W: production reaction for YLL001W (µmol) | 0.032 Ala-tRNA(Ala) + 1.514 GTP + 2.271 H2O + 0.01 Cys-tRNA(Cys) + 0.057 Asp-tRNA(Asp) + 0.054 Glu-tRNA(Glu) + 0.022 Phe-tRNA(Phe) + 0.041 Gly-tRNA(Gly) + 0.009 His-tRNA(His) + 0.06 Ile-tRNA(Ile) + 0.057 Lys-tRNA(Lys) + 0.091 Leu-tRNA(Leu) + 0.011 Met-tRNA(Met) + 0.044 Asn-tRNA(Asn) + 0.034 Pro-tRNA(Pro) + 0.028 Gln-tRNA(Gln) + 0.038 Arg-tRNA(Arg) + 0.059 Ser-tRNA(Ser) + 0.043 Thr-tRNA(Thr) + 0.044 Val-tRNA(Val) + 0.001 Trp-tRNA(Trp) + 0.022 Tyr-tRNA(Tyr) + 0.757 ATP → 0.032 tRNA(Ala) + 1.514 GDP + 2.271 phosphate + 3.028 H+ + 0.01 tRNA(Cys) + 0.057 tRNA(Asp) + 0.054 tRNA(Glu) + 0.022 tRNA(Phe) + 0.041 tRNA(Gly) + 0.009 tRNA(His) + 0.06 tRNA(Ile) + 0.057 tRNA(Lys) + 0.091 tRNA(Leu) + 0.011 tRNA(Met) + 0.044 tRNA(Asn) + 0.034 tRNA(Pro) + 0.028 tRNA(Gln) + 0.038 tRNA(Arg) + 0.059 tRNA(Ser) + 0.043 tRNA(Thr) + 0.044 tRNA(Val) + 0.001 tRNA(Trp) + 0.022 tRNA(Tyr) + 0.757 capacity pm_translation + 0.757 ADP + 0.03785 capacity pm_folding + macromolecule YLL001W (P54861) | cytoplasm | - | - | -
V_EC_NTP3_iso3: NTP3_iso3_enzyme concentration (µmol) | macromolecule YLL001W (P54861) [cytoplasm] + 15.606 fwd efficiency NTP3_iso3_enzyme [cytoplasm] → 0.757 compartment density for c [cytoplasm] + 0.757 compartment density for cell [cell] | several | - | DNM1 | -
PROD_YLL012W: production reaction for YLL012W (µmol) | 0.027 Ala-tRNA(Ala) [cytoplasm] + 1.146 GTP [cytoplasm] + 1.719 H2O [cytoplasm] + 0.007 Cys-tRNA(Cys) [cytoplasm] + 0.034 Asp-tRNA(Asp) [cytoplasm] + 0.038 Glu-tRNA(Glu) [cytoplasm] + 0.039 Phe-tRNA(Phe) [cytoplasm] + 0.023 Gly-tRNA(Gly) [cytoplasm] + 0.021 His-tRNA(His) [cytoplasm] + 0.031 Ile-tRNA(Ile) [cytoplasm] + 0.04 Lys-tRNA(Lys) [cytoplasm] + 0.058 Leu-tRNA(Leu) [cytoplasm] + 0.011 Met-tRNA(Met) [cytoplasm] + 0.037 Asn-tRNA(Asn) [cytoplasm] + 0.023 Pro-tRNA(Pro) [cytoplasm] + 0.014 Gln-tRNA(Gln) [cytoplasm] + 0.023 Arg-tRNA(Arg) [cytoplasm] + 0.041 Ser-tRNA(Ser) [cytoplasm] + 0.03 Thr-tRNA(Thr) [cytoplasm] + 0.042 Val-tRNA(Val) [cytoplasm] + 0.013 Trp-tRNA(Trp) [cytoplasm] + 0.021 Tyr-tRNA(Tyr) [cytoplasm] + 0.573 ATP [cytoplasm] → 0.027 tRNA(Ala) [cytoplasm] + 1.146 GDP [cytoplasm] + 1.719 phosphate [cytoplasm] + 2.292 H+ [cytoplasm] + 0.007 tRNA(Cys) [cytoplasm] + 0.034 tRNA(Asp) [cytoplasm] + 0.038 tRNA(Glu) [cytoplasm] + 0.039 tRNA(Phe) [cytoplasm] + 0.023 tRNA(Gly) [cytoplasm] + 0.021 tRNA(His) [cytoplasm] + 0.031 tRNA(Ile) [cytoplasm] + 0.04 tRNA(Lys) [cytoplasm] + 0.058 tRNA(Leu) [cytoplasm] + 0.011 tRNA(Met) [cytoplasm] + 0.037 tRNA(Asn) [cytoplasm] + 0.023 tRNA(Pro) [cytoplasm] + 0.014 tRNA(Gln) [cytoplasm] + 0.023 tRNA(Arg) [cytoplasm] + 0.041 tRNA(Ser) [cytoplasm] + 0.03 tRNA(Thr) [cytoplasm] + 0.042 tRNA(Val) [cytoplasm] + 0.013 tRNA(Trp) [cytoplasm] + 0.021 tRNA(Tyr) [cytoplasm] + 0.573 capacity pm_translation [cytoplasm] + 0.573 ADP [cytoplasm] + 0.02865 capacity pm_folding [cytoplasm] + macromolecule YLL012W (Q07804) [lipid particle] | several | - | - | -
V_EC_r_3257: r_3257_enzyme concentration (µmol) | macromolecule YLL012W (Q07804) [lipid particle] + 12.978 fwd efficiency r_3257_enzyme [cytoplasm] → 0.573 compartment density for lp [lipid particle] + 0.573 compartment density for cell [cell] | several | - | YEH1 | -
V_EC_r_3254: r_3254_enzyme concentration (µmol) | macromolecule YLL012W (Q07804) [lipid particle] + 12.978 fwd efficiency r_3254_enzyme [cytoplasm] → 0.573 compartment density for lp [lipid particle] + 0.573 compartment density for cell [cell] | several | - | YEH1 | -
V_EC_r_3255: r_3255_enzyme concentration (µmol) | macromolecule YLL012W (Q07804) [lipid particle] + 12.978 fwd efficiency r_3255_enzyme [cytoplasm] → 0.573 compartment density for lp [lipid particle] + 0.573 compartment density for cell [cell] | several | - | YEH1 | -
V_EC_r_3260: r_3260_enzyme concentration (µmol) | macromolecule YLL012W (Q07804) [lipid particle] + 12.978 fwd efficiency r_3260_enzyme [cytoplasm] → 0.573 compartment density for lp [lipid particle] + 0.573 compartment density for cell [cell] | several | - | YEH1 | -
V_EC_r_3259: r_3259_enzyme concentration (µmol) | macromolecule YLL012W (Q07804) [lipid particle] + 12.978 fwd efficiency r_3259_enzyme [cytoplasm] → 0.573 compartment density for lp [lipid particle] + 0.573 compartment density for cell [cell] | several | - | YEH1 | -
V_EC_r_3258: r_3258_enzyme concentration (µmol) | macromolecule YLL012W (Q07804) [lipid particle] + 12.978 fwd efficiency r_3258_enzyme [cytoplasm] → 0.573 compartment density for lp [lipid particle] + 0.573 compartment density for cell [cell] | several | - | YEH1 | -
V_EC_r_3252_iso2: r_3252_iso2_enzyme concentration (µmol) | macromolecule YLL012W (Q07804) [lipid particle] + 12.978 fwd efficiency r_3252_iso2_enzyme [cytoplasm] → 0.573 compartment density for lp [lipid particle] + 0.573 compartment density for cell [cell] | several | - | YEH1 | -
V_EC_r_3253_iso2: r_3253_iso2_enzyme concentration (µmol) | macromolecule YLL012W (Q07804) [lipid particle] + 12.978 fwd efficiency r_3253_iso2_enzyme [cytoplasm] → 0.573 compartment density for lp [lipid particle] + 0.573 compartment density for cell [cell] | several | - | YEH1 | -
V_EC_r_3256: r_3256_enzyme concentration (µmol) | macromolecule YLL012W (Q07804) [lipid particle] + 12.978 fwd efficiency r_3256_enzyme [cytoplasm] → 0.573 compartment density for lp [lipid particle] + 0.573 compartment density for cell [cell] | several | - | YEH1 | -
V_EC_r_3261: r_3261_enzyme concentration (µmol) | macromolecule YLL012W (Q07804) [lipid particle] + 12.978 fwd efficiency r_3261_enzyme [cytoplasm] → 0.573 compartment density for lp [lipid particle] + 0.573 compartment density for cell [cell] | several | - | YEH1 | -
PROD_YLL015W: production reaction for YLL015W (µmol) | 0.077 Ala-tRNA(Ala) [cytoplasm] + 3.118 GTP [cytoplasm] + 4.677 H2O [cytoplasm] + 0.017 Cys-tRNA(Cys) [cytoplasm] + 0.072 Asp-tRNA(Asp) [cytoplasm] + 0.094 Glu-tRNA(Glu) [cytoplasm] + 0.076 Phe-tRNA(Phe) [cytoplasm] + 0.073 Gly-tRNA(Gly) [cytoplasm] + 0.016 His-tRNA(His) [cytoplasm] + 0.139 Ile-tRNA(Ile) [cytoplasm] + 0.096 Lys-tRNA(Lys) [cytoplasm] + 0.186 Leu-tRNA(Leu) [cytoplasm] + 0.039 Met-tRNA(Met) [cytoplasm] + 0.087 Asn-tRNA(Asn) [cytoplasm] + 0.057 Pro-tRNA(Pro) [cytoplasm] + 0.045 Gln-tRNA(Gln) [cytoplasm] + 0.072 Arg-tRNA(Arg) [cytoplasm] + 0.146 Ser-tRNA(Ser) [cytoplasm] + 0.081 Thr-tRNA(Thr) [cytoplasm] + 0.105 Val-tRNA(Val) [cytoplasm] + 0.02 Trp-tRNA(Trp) [cytoplasm] + 0.061 Tyr-tRNA(Tyr) [cytoplasm] + 1.559 ATP [cytoplasm] → 0.077 tRNA(Ala) [cytoplasm] + 3.118 GDP [cytoplasm] + 4.677 phosphate [cytoplasm] + 6.236 H+ [cytoplasm] + 0.017 tRNA(Cys) [cytoplasm] + 0.072 tRNA(Asp) [cytoplasm] + 0.094 tRNA(Glu) [cytoplasm] + 0.076 tRNA(Phe) [cytoplasm] + 0.073 tRNA(Gly) [cytoplasm] + 0.016 tRNA(His) [cytoplasm] + 0.139 tRNA(Ile) [cytoplasm] + 0.096 tRNA(Lys) [cytoplasm] + 0.186 tRNA(Leu) [cytoplasm] + 0.039 tRNA(Met) [cytoplasm] + 0.087 tRNA(Asn) [cytoplasm] + 0.057 tRNA(Pro) [cytoplasm] + 0.045 tRNA(Gln) [cytoplasm] + 0.072 tRNA(Arg) [cytoplasm] + 0.146 tRNA(Ser) [cytoplasm] + 0.081 tRNA(Thr) [cytoplasm] + 0.105 tRNA(Val) [cytoplasm] + 0.02 tRNA(Trp) [cytoplasm] + 0.061 tRNA(Tyr) [cytoplasm] + 1.559 capacity pm_translation [cytoplasm] + 1.559 ADP [cytoplasm] + 0.07795 capacity pm_folding [cytoplasm] + macromolecule YLL015W (P14772) [vacuole] | several | - | - | -
V_EC_tx_gthrd_c2v_iso2: tx_gthrd_c2v_iso2_enzyme concentration (µmol) | macromolecule YLL015W (P14772) [vacuole] + 45 fwd efficiency tx_gthrd_c2v_iso2_enzyme [cytoplasm] + 45 rev efficiency tx_gthrd_c2v_iso2_enzyme [cytoplasm] → 1.559 compartment density for v [vacuole] + 1.559 compartment density for cell [cell] | several | - | BPT1 | -
PROD_YLL018C: production reaction for YLL018C (µmol) | 0.043 Ala-tRNA(Ala) + 1.114 GTP + 1.671 H2O + 0.003 Cys-tRNA(Cys) + 0.033 Asp-tRNA(Asp) + 0.057 Glu-tRNA(Glu) + 0.028 Phe-tRNA(Phe) + 0.032 Gly-tRNA(Gly) + 0.012 His-tRNA(His) + 0.028 Ile-tRNA(Ile) + 0.048 Lys-tRNA(Lys) + 0.056 Leu-tRNA(Leu) + 0.011 Met-tRNA(Met) + 0.016 Asn-tRNA(Asn) + 0.026 Pro-tRNA(Pro) + 0.023 Gln-tRNA(Gln) + 0.036 Arg-tRNA(Arg) + 0.028 Ser-tRNA(Ser) + 0.025 Thr-tRNA(Thr) + 0.033 Val-tRNA(Val) + 0.001 Trp-tRNA(Trp) + 0.018 Tyr-tRNA(Tyr) + 0.557 ATP → 0.043 tRNA(Ala) + 1.114 GDP + 1.671 phosphate + 2.228 H+ + 0.003 tRNA(Cys) + 0.033 tRNA(Asp) + 0.057 tRNA(Glu) + 0.028 tRNA(Phe) + 0.032 tRNA(Gly) + 0.012 tRNA(His) + 0.028 tRNA(Ile) + 0.048 tRNA(Lys) + 0.056 tRNA(Leu) + 0.011 tRNA(Met) + 0.016 tRNA(Asn) + 0.026 tRNA(Pro) + 0.023 tRNA(Gln) + 0.036 tRNA(Arg) + 0.028 tRNA(Ser) + 0.025 tRNA(Thr) + 0.033 tRNA(Val) + 0.001 tRNA(Trp) + 0.018 tRNA(Tyr) + 0.557 capacity pm_translation + 0.557 ADP + 0.02785 capacity pm_folding + macromolecule YLL018C (P04802) | cytoplasm | - | - | -
V_EC_ASPTRS: ASPTRS_enzyme concentration (µmol) | macromolecule YLL018C (P04802) [cytoplasm] + 26.756 fwd efficiency ASPTRS_enzyme [cytoplasm] → 0.557 compartment density for c [cytoplasm] + 0.557 compartment density for cell [cell] | several | - | DPS1 | -
PROD_YLL024C: production reaction for YLL024C (µmol) | 0.059 Ala-tRNA(Ala) + 1.278 GTP + 1.917 H2O + 0.003 Cys-tRNA(Cys) + 0.048 Asp-tRNA(Asp) + 0.053 Glu-tRNA(Glu) + 0.028 Phe-tRNA(Phe) + 0.049 Gly-tRNA(Gly) + 0.005 His-tRNA(His) + 0.038 Ile-tRNA(Ile) + 0.052 Lys-tRNA(Lys) + 0.048 Leu-tRNA(Leu) + 0.008 Met-tRNA(Met) + 0.032 Asn-tRNA(Asn) + 0.028 Pro-tRNA(Pro) + 0.024 Gln-tRNA(Gln) + 0.026 Arg-tRNA(Arg) + 0.039 Ser-tRNA(Ser) + 0.045 Thr-tRNA(Thr) + 0.043 Val-tRNA(Val) + 0.001 Trp-tRNA(Trp) + 0.01 Tyr-tRNA(Tyr) + 0.639 ATP → 0.059 tRNA(Ala) + 1.278 GDP + 1.917 phosphate + 2.556 H+ + 0.003 tRNA(Cys) + 0.048 tRNA(Asp) + 0.053 tRNA(Glu) + 0.028 tRNA(Phe) + 0.049 tRNA(Gly) + 0.005 tRNA(His) + 0.038 tRNA(Ile) + 0.052 tRNA(Lys) + 0.048 tRNA(Leu) + 0.008 tRNA(Met) + 0.032 tRNA(Asn) + 0.028 tRNA(Pro) + 0.024 tRNA(Gln) + 0.026 tRNA(Arg) + 0.039 tRNA(Ser) + 0.045 tRNA(Thr) + 0.043 tRNA(Val) + 0.001 tRNA(Trp) + 0.01 tRNA(Tyr) + 0.639 capacity pm_translation + 0.639 ADP + 0.03195 capacity pm_folding + macromolecule YLL024C (P10592) | cytoplasm | - | - | -
PROD_YLL026W: production reaction for YLL026W (µmol) | 0.077 Ala-tRNA(Ala) + 1.816 GTP + 2.724 H2O + 0.006 Cys-tRNA(Cys) + 0.068 Asp-tRNA(Asp) + 0.082 Glu-tRNA(Glu) + 0.026 Phe-tRNA(Phe) + 0.048 Gly-tRNA(Gly) + 0.015 His-tRNA(His) + 0.069 Ile-tRNA(Ile) + 0.07 Lys-tRNA(Lys) + 0.097 Leu-tRNA(Leu) + 0.015 Met-tRNA(Met) + 0.037 Asn-tRNA(Asn) + 0.03 Pro-tRNA(Pro) + 0.052 Gln-tRNA(Gln) + 0.054 Arg-tRNA(Arg) + 0.051 Ser-tRNA(Ser) + 0.04 Thr-tRNA(Thr) + 0.049 Val-tRNA(Val) + 0.022 Tyr-tRNA(Tyr) + 0.908 ATP → 0.077 tRNA(Ala) + 1.816 GDP + 2.724 phosphate + 3.632 H+ + 0.006 tRNA(Cys) + 0.068 tRNA(Asp) + 0.082 tRNA(Glu) + 0.026 tRNA(Phe) + 0.048 tRNA(Gly) + 0.015 tRNA(His) + 0.069 tRNA(Ile) + 0.07 tRNA(Lys) + 0.097 tRNA(Leu) + 0.015 tRNA(Met) + 0.037 tRNA(Asn) + 0.03 tRNA(Pro) + 0.052 tRNA(Gln) + 0.054 tRNA(Arg) + 0.051 tRNA(Ser) + 0.04 tRNA(Thr) + 0.049 tRNA(Val) + 0.022 tRNA(Tyr) + 0.908 capacity pm_translation + 0.908 ADP + 0.0454 capacity pm_folding + macromolecule YLL026W (P31539) | cytoplasm | - | - | -
PROD_YLL028W: production reaction for YLL028W (µmol) | 0.059 Ala-tRNA(Ala) [cytoplasm] + 1.172 GTP [cytoplasm] + 4.102 H2O [cytoplasm] + 0.012 Cys-tRNA(Cys) [cytoplasm] + 0.018 Asp-tRNA(Asp) [cytoplasm] + 0.026 Glu-tRNA(Glu) [cytoplasm] + 0.04 Phe-tRNA(Phe) [cytoplasm] + 0.048 Gly-tRNA(Gly) [cytoplasm] + 0.011 His-tRNA(His) [cytoplasm] + 0.043 Ile-tRNA(Ile) [cytoplasm] + 0.021 Lys-tRNA(Lys) [cytoplasm] + 0.058 Leu-tRNA(Leu) [cytoplasm] + 0.021 Met-tRNA(Met) [cytoplasm] + 0.019 Asn-tRNA(Asn) [cytoplasm] + 0.033 Pro-tRNA(Pro) [cytoplasm] + 0.008 Gln-tRNA(Gln) [cytoplasm] + 0.02 Arg-tRNA(Arg) [cytoplasm] + 0.035 Ser-tRNA(Ser) [cytoplasm] + 0.033 Thr-tRNA(Thr) [cytoplasm] + 0.046 Val-tRNA(Val) [cytoplasm] + 0.009 Trp-tRNA(Trp) [cytoplasm] + 0.026 Tyr-tRNA(Tyr) [cytoplasm] + 2.93 ATP [cytoplasm] + 0.001 GPI anchored protein (1 short and 1 long chain FAs) [endoplasmic reticulum] + 0.002 protein N-glycosylated [cell envelope] → 0.059 tRNA(Ala) [cytoplasm] + 1.172 GDP [cytoplasm] + 4.102 phosphate [cytoplasm] + 4.688 H+ [cytoplasm] + 0.012 tRNA(Cys) [cytoplasm] + 0.018 tRNA(Asp) [cytoplasm] + 0.026 tRNA(Glu) [cytoplasm] + 0.04 tRNA(Phe) [cytoplasm] + 0.048 tRNA(Gly) [cytoplasm] + 0.011 tRNA(His) [cytoplasm] + 0.043 tRNA(Ile) [cytoplasm] + 0.021 tRNA(Lys) [cytoplasm] + 0.058 tRNA(Leu) [cytoplasm] + 0.021 tRNA(Met) [cytoplasm] + 0.019 tRNA(Asn) [cytoplasm] + 0.033 tRNA(Pro) [cytoplasm] + 0.008 tRNA(Gln) [cytoplasm] + 0.02 tRNA(Arg) [cytoplasm] + 0.035 tRNA(Ser) [cytoplasm] + 0.033 tRNA(Thr) [cytoplasm] + 0.046 tRNA(Val) [cytoplasm] + 0.009 tRNA(Trp) [cytoplasm] + 0.026 tRNA(Tyr) [cytoplasm] + 0.586 capacity pm_translation [cytoplasm] + 2.93 ADP [cytoplasm] + 0.0293 capacity pm_folding [cytoplasm] + 0.003 protein [endoplasmic reticulum] + 0.586 capacity pm_secretion [cytoplasm] + macromolecule YLL028W (Q07824) [cell envelope] | several | - | - | -
V_EC_r_1263_iso2: r_1263_iso2_enzyme concentration (µmol) | macromolecule YLL028W (Q07824) [cell envelope] + 45 fwd efficiency r_1263_iso2_enzyme [cytoplasm] + 45 rev efficiency r_1263_iso2_enzyme [cytoplasm] → 0.586 compartment density for ce [cell envelope] + 0.586 compartment density for cell [cell] | several | - | TPO1 | -
V_EC_r_1261_iso1: r_1261_iso1_enzyme concentration (µmol) | macromolecule YLL028W (Q07824) [cell envelope] + 45 fwd efficiency r_1261_iso1_enzyme [cytoplasm] + 45 rev efficiency r_1261_iso1_enzyme [cytoplasm] → 0.586 compartment density for ce [cell envelope] + 0.586 compartment density for cell [cell] | several | - | TPO1 | -
V_EC_r_1252_iso1: r_1252_iso1_enzyme concentration (µmol) | macromolecule YLL028W (Q07824) [cell envelope] + 45 fwd efficiency r_1252_iso1_enzyme [cytoplasm] + 45 rev efficiency r_1252_iso1_enzyme [cytoplasm] → 0.586 compartment density for ce [cell envelope] + 0.586 compartment density for cell [cell] | several | - | TPO1 | -
V_EC_PTRCt3i_iso1: PTRCt3i_iso1_enzyme concentration (µmol) | macromolecule YLL028W (Q07824) [cell envelope] → 0.586 compartment density for ce [cell envelope] + 0.586 compartment density for cell [cell] | several | - | TPO1 | -
V_EC_SPRMt2i_iso2: SPRMt2i_iso2_enzyme concentration (µmol) | macromolecule YLL028W (Q07824) [cell envelope] + 4.5 rev efficiency SPRMt2i_iso2_enzyme [cytoplasm] → 0.586 compartment density for ce [cell envelope] + 0.586 compartment density for cell [cell] | several | - | TPO1 | -
V_EC_SPMDt3i_iso4: SPMDt3i_iso4_enzyme concentration (µmol) | macromolecule YLL028W (Q07824) [cell envelope] → 0.586 compartment density for ce [cell envelope] + 0.586 compartment density for cell [cell] | several | - | TPO1 | -
PROD_YLL031C: production reaction for YLL031C (µmol) | 0.05 Ala-tRNA(Ala) [cytoplasm] + 2.034 GTP [cytoplasm] + 3.051 H2O [cytoplasm] + 0.012 Cys-tRNA(Cys) [cytoplasm] + 0.053 Asp-tRNA(Asp) [cytoplasm] + 0.034 Glu-tRNA(Glu) [cytoplasm] + 0.071 Phe-tRNA(Phe) [cytoplasm] + 0.052 Gly-tRNA(Gly) [cytoplasm] + 0.03 His-tRNA(His) [cytoplasm] + 0.107 Ile-tRNA(Ile) [cytoplasm] + 0.046 Lys-tRNA(Lys) [cytoplasm] + 0.131 Leu-tRNA(Leu) [cytoplasm] + 0.022 Met-tRNA(Met) [cytoplasm] + 0.056 Asn-tRNA(Asn) [cytoplasm] + 0.038 Pro-tRNA(Pro) [cytoplasm] + 0.035 Gln-tRNA(Gln) [cytoplasm] + 0.028 Arg-tRNA(Arg) [cytoplasm] + 0.077 Ser-tRNA(Ser) [cytoplasm] + 0.068 Thr-tRNA(Thr) [cytoplasm] + 0.053 Val-tRNA(Val) [cytoplasm] + 0.022 Trp-tRNA(Trp) [cytoplasm] + 0.032 Tyr-tRNA(Tyr) [cytoplasm] + 1.017 ATP [cytoplasm] → 0.05 tRNA(Ala) [cytoplasm] + 2.034 GDP [cytoplasm] + 3.051 phosphate [cytoplasm] + 4.068 H+ [cytoplasm] + 0.012 tRNA(Cys) [cytoplasm] + 0.053 tRNA(Asp) [cytoplasm] + 0.034 tRNA(Glu) [cytoplasm] + 0.071 tRNA(Phe) [cytoplasm] + 0.052 tRNA(Gly) [cytoplasm] + 0.03 tRNA(His) [cytoplasm] + 0.107 tRNA(Ile) [cytoplasm] + 0.046 tRNA(Lys) [cytoplasm] + 0.131 tRNA(Leu) [cytoplasm] + 0.022 tRNA(Met) [cytoplasm] + 0.056 tRNA(Asn) [cytoplasm] + 0.038 tRNA(Pro) [cytoplasm] + 0.035 tRNA(Gln) [cytoplasm] + 0.028 tRNA(Arg) [cytoplasm] + 0.077 tRNA(Ser) [cytoplasm] + 0.068 tRNA(Thr) [cytoplasm] + 0.053 tRNA(Val) [cytoplasm] + 0.022 tRNA(Trp) [cytoplasm] + 0.032 tRNA(Tyr) [cytoplasm] + 1.017 capacity pm_translation [cytoplasm] + 1.017 ADP [cytoplasm] + 0.05085 capacity pm_folding [cytoplasm] + macromolecule YLL031C (Q07830) [endoplasmic reticulum] | several | - | - | -
PROD_YLL041C: production reaction for YLL041C (µmol) | 0.019 Ala-tRNA(Ala) [cytoplasm] + 0.532 GTP [cytoplasm] + 1.064 H2O [cytoplasm] + 0.015 Cys-tRNA(Cys) [cytoplasm] + 0.014 Asp-tRNA(Asp) [cytoplasm] + 0.009 Glu-tRNA(Glu) [cytoplasm] + 0.007 Phe-tRNA(Phe) [cytoplasm] + 0.011 Gly-tRNA(Gly) [cytoplasm] + 0.004 His-tRNA(His) [cytoplasm] + 0.014 Ile-tRNA(Ile) [cytoplasm] + 0.021 Lys-tRNA(Lys) [cytoplasm] + 0.029 Leu-tRNA(Leu) [cytoplasm] + 0.009 Met-tRNA(Met) [cytoplasm] + 0.012 Asn-tRNA(Asn) [cytoplasm] + 0.014 Pro-tRNA(Pro) [cytoplasm] + 0.014 Gln-tRNA(Gln) [cytoplasm] + 0.015 Arg-tRNA(Arg) [cytoplasm] + 0.017 Ser-tRNA(Ser) [cytoplasm] + 0.018 Thr-tRNA(Thr) [cytoplasm] + 0.009 Val-tRNA(Val) [cytoplasm] + 0.004 Trp-tRNA(Trp) [cytoplasm] + 0.011 Tyr-tRNA(Tyr) [cytoplasm] + 0.001 [2Fe-2S] iron-sulfur cluster [cytoplasm] + 0.532 ATP [cytoplasm] + 0.266 ATP [mitochondrion] + 0.266 H2O [mitochondrion] → 0.019 tRNA(Ala) [cytoplasm] + 0.532 GDP [cytoplasm] + 1.064 phosphate [cytoplasm] + 1.33 H+ [cytoplasm] + 0.015 tRNA(Cys) [cytoplasm] + 0.014 tRNA(Asp) [cytoplasm] + 0.009 tRNA(Glu) [cytoplasm] + 0.007 tRNA(Phe) [cytoplasm] + 0.011 tRNA(Gly) [cytoplasm] + 0.004 tRNA(His) [cytoplasm] + 0.014 tRNA(Ile) [cytoplasm] + 0.021 tRNA(Lys) [cytoplasm] + 0.029 tRNA(Leu) [cytoplasm] + 0.009 tRNA(Met) [cytoplasm] + 0.012 tRNA(Asn) [cytoplasm] + 0.014 tRNA(Pro) [cytoplasm] + 0.014 tRNA(Gln) [cytoplasm] + 0.015 tRNA(Arg) [cytoplasm] + 0.017 tRNA(Ser) [cytoplasm] + 0.018 tRNA(Thr) [cytoplasm] + 0.009 tRNA(Val) [cytoplasm] + 0.004 tRNA(Trp) [cytoplasm] + 0.011 tRNA(Tyr) [cytoplasm] + 0.266 capacity pm_translation [cytoplasm] + 0.532 ADP [cytoplasm] + 0.0133 capacity pm_folding [cytoplasm] + 0.0133 capacity pm_tom_translocation [cytoplasm] + 0.266 ADP [mitochondrion] + 0.266 phosphate [mitochondrion] + 0.266 H+ [mitochondrion] + 0.0133 capacity pm_tim23_translocation [cytoplasm] + macromolecule YLL041C (P21801) [mitochondrion] | several | - | - | -
PROD_YLL043W: production reaction for YLL043W (µmol) | 0.051 Ala-tRNA(Ala) [cytoplasm] + 1.338 GTP [cytoplasm] + 4.683 H2O [cytoplasm] + 0.006 Cys-tRNA(Cys) [cytoplasm] + 0.035 Asp-tRNA(Asp) [cytoplasm] + 0.028 Glu-tRNA(Glu) [cytoplasm] + 0.032 Phe-tRNA(Phe) [cytoplasm] + 0.049 Gly-tRNA(Gly) [cytoplasm] + 0.018 His-tRNA(His) [cytoplasm] + 0.029 Ile-tRNA(Ile) [cytoplasm] + 0.029 Lys-tRNA(Lys) [cytoplasm] + 0.041 Leu-tRNA(Leu) [cytoplasm] + 0.022 Met-tRNA(Met) [cytoplasm] + 0.055 Asn-tRNA(Asn) [cytoplasm] + 0.034 Pro-tRNA(Pro) [cytoplasm] + 0.025 Gln-tRNA(Gln) [cytoplasm] + 0.029 Arg-tRNA(Arg) [cytoplasm] + 0.069 Ser-tRNA(Ser) [cytoplasm] + 0.043 Thr-tRNA(Thr) [cytoplasm] + 0.039 Val-tRNA(Val) [cytoplasm] + 0.01 Trp-tRNA(Trp) [cytoplasm] + 0.025 Tyr-tRNA(Tyr) [cytoplasm] + 3.345 ATP [cytoplasm] + 0.001 GPI anchored protein (1 short and 1 long chain FAs) [endoplasmic reticulum] + 0.002 protein N-glycosylated [cell envelope] → 0.051 tRNA(Ala) [cytoplasm] + 1.338 GDP [cytoplasm] + 4.683 phosphate [cytoplasm] + 5.352 H+ [cytoplasm] + 0.006 tRNA(Cys) [cytoplasm] + 0.035 tRNA(Asp) [cytoplasm] + 0.028 tRNA(Glu) [cytoplasm] + 0.032 tRNA(Phe) [cytoplasm] + 0.049 tRNA(Gly) [cytoplasm] + 0.018 tRNA(His) [cytoplasm] + 0.029 tRNA(Ile) [cytoplasm] + 0.029 tRNA(Lys) [cytoplasm] + 0.041 tRNA(Leu) [cytoplasm] + 0.022 tRNA(Met) [cytoplasm] + 0.055 tRNA(Asn) [cytoplasm] + 0.034 tRNA(Pro) [cytoplasm] + 0.025 tRNA(Gln) [cytoplasm] + 0.029 tRNA(Arg) [cytoplasm] + 0.069 tRNA(Ser) [cytoplasm] + 0.043 tRNA(Thr) [cytoplasm] + 0.039 tRNA(Val) [cytoplasm] + 0.01 tRNA(Trp) [cytoplasm] + 0.025 tRNA(Tyr) [cytoplasm] + 0.669 capacity pm_translation [cytoplasm] + 3.345 ADP [cytoplasm] + 0.03345 capacity pm_folding [cytoplasm] + 0.003 protein [endoplasmic reticulum] + 0.669 capacity pm_secretion [cytoplasm] + macromolecule YLL043W (P23900) [cell envelope] | several | - | - | -
V_EC_XYLTt_iso2: XYLTt_iso2_enzyme concentration (µmol) | 4 macromolecule YLL043W (P23900) [cell envelope] + 45 rev efficiency XYLTt_iso2_enzyme [cytoplasm] → 2.676 compartment density for ce [cell envelope] + 2.676 compartment density for cell [cell] | several | - | FPS1 | -
V_EC_GLYCt_iso2: GLYCt_iso2_enzyme concentration (µmol) | 4 macromolecule YLL043W (P23900) [cell envelope] + 45 fwd efficiency GLYCt_iso2_enzyme [cytoplasm] → 2.676 compartment density for ce [cell envelope] + 2.676 compartment density for cell [cell] | several | - | FPS1 | -
PROD_YLL048C: production reaction for YLL048C (µmol) | 0.105 Ala-tRNA(Ala) [cytoplasm] + 3.322 GTP [cytoplasm] + 4.983 H2O [cytoplasm] + 0.015 Cys-tRNA(Cys) [cytoplasm] + 0.078 Asp-tRNA(Asp) [cytoplasm] + 0.093 Glu-tRNA(Glu) [cytoplasm] + 0.098 Phe-tRNA(Phe) [cytoplasm] + 0.078 Gly-tRNA(Gly) [cytoplasm] + 0.029 His-tRNA(His) [cytoplasm] + 0.152 Ile-tRNA(Ile) [cytoplasm] + 0.101 Lys-tRNA(Lys) [cytoplasm] + 0.185 Leu-tRNA(Leu) [cytoplasm] + 0.029 Met-tRNA(Met) [cytoplasm] + 0.096 Asn-tRNA(Asn) [cytoplasm] + 0.049 Pro-tRNA(Pro) [cytoplasm] + 0.059 Gln-tRNA(Gln) [cytoplasm] + 0.076 Arg-tRNA(Arg) [cytoplasm] + 0.142 Ser-tRNA(Ser) [cytoplasm] + 0.081 Thr-tRNA(Thr) [cytoplasm] + 0.105 Val-tRNA(Val) [cytoplasm] + 0.027 Trp-tRNA(Trp) [cytoplasm] + 0.063 Tyr-tRNA(Tyr) [cytoplasm] + 1.661 ATP [cytoplasm] → 0.105 tRNA(Ala) [cytoplasm] + 3.322 GDP [cytoplasm] + 4.983 phosphate [cytoplasm] + 6.644 H+ [cytoplasm] + 0.015 tRNA(Cys) [cytoplasm] + 0.078 tRNA(Asp) [cytoplasm] + 0.093 tRNA(Glu) [cytoplasm] + 0.098 tRNA(Phe) [cytoplasm] + 0.078 tRNA(Gly) [cytoplasm] + 0.029 tRNA(His) [cytoplasm] + 0.152 tRNA(Ile) [cytoplasm] + 0.101 tRNA(Lys) [cytoplasm] + 0.185 tRNA(Leu) [cytoplasm] + 0.029 tRNA(Met) [cytoplasm] + 0.096 tRNA(Asn) [cytoplasm] + 0.049 tRNA(Pro) [cytoplasm] + 0.059 tRNA(Gln) [cytoplasm] + 0.076 tRNA(Arg) [cytoplasm] + 0.142 tRNA(Ser) [cytoplasm] + 0.081 tRNA(Thr) [cytoplasm] + 0.105 tRNA(Val) [cytoplasm] + 0.027 tRNA(Trp) [cytoplasm] + 0.063 tRNA(Tyr) [cytoplasm] + 1.661 capacity pm_translation [cytoplasm] + 1.661 ADP [cytoplasm] + 0.08305 capacity pm_folding [cytoplasm] + macromolecule YLL048C (P32386) [vacuole] | several | - | - | -
V_EC_r_1028: r_1028_enzyme concentration (µmol) | macromolecule YLL048C (P32386) [vacuole] + 45 fwd efficiency r_1028_enzyme [cytoplasm] → 1.661 compartment density for v [vacuole] + 1.661 compartment density for cell [cell] | several | - | YBT1 | -
PROD_YLL051C: production reaction for YLL051C (µmol) | 0.037 Ala-tRNA(Ala) [cytoplasm] + 1.424 GTP [cytoplasm] + 2.136 H2O [cytoplasm] + 0.013 Cys-tRNA(Cys) [cytoplasm] + 0.025 Asp-tRNA(Asp) [cytoplasm] + 0.026 Glu-tRNA(Glu) [cytoplasm] + 0.055 Phe-tRNA(Phe) [cytoplasm] + 0.031 Gly-tRNA(Gly) [cytoplasm] + 0.029 His-tRNA(His) [cytoplasm] + 0.067 Ile-tRNA(Ile) [cytoplasm] + 0.038 Lys-tRNA(Lys) [cytoplasm] + 0.083 Leu-tRNA(Leu) [cytoplasm] + 0.008 Met-tRNA(Met) [cytoplasm] + 0.045 Asn-tRNA(Asn) [cytoplasm] + 0.028 Pro-tRNA(Pro) [cytoplasm] + 0.016 Gln-tRNA(Gln) [cytoplasm] + 0.028 Arg-tRNA(Arg) [cytoplasm] + 0.062 Ser-tRNA(Ser) [cytoplasm] + 0.035 Thr-tRNA(Thr) [cytoplasm] + 0.04 Val-tRNA(Val) [cytoplasm] + 0.015 Trp-tRNA(Trp) [cytoplasm] + 0.031 Tyr-tRNA(Tyr) [cytoplasm] + 0.001 FAD [cytoplasm] + 0.712 ATP [cytoplasm] → 0.037 tRNA(Ala) [cytoplasm] + 1.424 GDP [cytoplasm] + 2.136 phosphate [cytoplasm] + 2.848 H+ [cytoplasm] + 0.013 tRNA(Cys) [cytoplasm] + 0.025 tRNA(Asp) [cytoplasm] + 0.026 tRNA(Glu) [cytoplasm] + 0.055 tRNA(Phe) [cytoplasm] + 0.031 tRNA(Gly) [cytoplasm] + 0.029 tRNA(His) [cytoplasm] + 0.067 tRNA(Ile) [cytoplasm] + 0.038 tRNA(Lys) [cytoplasm] + 0.083 tRNA(Leu) [cytoplasm] + 0.008 tRNA(Met) [cytoplasm] + 0.045 tRNA(Asn) [cytoplasm] + 0.028 tRNA(Pro) [cytoplasm] + 0.016 tRNA(Gln) [cytoplasm] + 0.028 tRNA(Arg) [cytoplasm] + 0.062 tRNA(Ser) [cytoplasm] + 0.035 tRNA(Thr) [cytoplasm] + 0.04 tRNA(Val) [cytoplasm] + 0.015 tRNA(Trp) [cytoplasm] + 0.031 tRNA(Tyr) [cytoplasm] + 0.712 capacity pm_translation [cytoplasm] + 0.712 ADP [cytoplasm] + 0.0356 capacity pm_folding [cytoplasm] + macromolecule YLL051C (Q12473) [vacuole] | several | - | - | -
V_EC_r_4276: r_4276_enzyme concentration (µmol) | macromolecule YLL051C (Q12473) [vacuole] + 45 fwd efficiency r_4276_enzyme [cytoplasm] + 45 rev efficiency r_4276_enzyme [cytoplasm] → 0.712 compartment density for v [vacuole] + 0.712 compartment density for cell [cell] | several | - | FRE6 | -
PROD_YLL052C: production reaction for YLL052C (µmol) | 0.007 Ala-tRNA(Ala) [cytoplasm] + 0.298 GTP [cytoplasm] + 1.043 H2O [cytoplasm] + 0.008 Cys-tRNA(Cys) [cytoplasm] + 0.009 Asp-tRNA(Asp) [cytoplasm] + 0.008 Glu-tRNA(Glu) [cytoplasm] + 0.013 Phe-tRNA(Phe) [cytoplasm] + 0.01 Gly-tRNA(Gly) [cytoplasm] + 0.007 His-tRNA(His) [cytoplasm] + 0.008 Ile-tRNA(Ile) [cytoplasm] + 0.002 Lys-tRNA(Lys) [cytoplasm] + 0.009 Leu-tRNA(Leu) [cytoplasm] + 0.005 Met-tRNA(Met) [cytoplasm] + 0.008 Asn-tRNA(Asn) [cytoplasm] + 0.007 Pro-tRNA(Pro) [cytoplasm] + 0.004 Gln-tRNA(Gln) [cytoplasm] + 0.005 Arg-tRNA(Arg) [cytoplasm] + 0.014 Ser-tRNA(Ser) [cytoplasm] + 0.007 Thr-tRNA(Thr) [cytoplasm] + 0.009 Val-tRNA(Val) [cytoplasm] + 0.007 Trp-tRNA(Trp) [cytoplasm] + 0.002 Tyr-tRNA(Tyr) [cytoplasm] + 0.745 ATP [cytoplasm] + 0.001 GPI anchored protein (1 short and 1 long chain FAs) [endoplasmic reticulum] + 0.002 protein N-glycosylated [cell envelope] → 0.007 tRNA(Ala) [cytoplasm] + 0.298 GDP [cytoplasm] + 1.043 phosphate [cytoplasm] + 1.192 H+ [cytoplasm] + 0.008 tRNA(Cys) [cytoplasm] + 0.009 tRNA(Asp) [cytoplasm] + 0.008 tRNA(Glu) [cytoplasm] + 0.013 tRNA(Phe) [cytoplasm] + 0.01 tRNA(Gly) [cytoplasm] + 0.007 tRNA(His) [cytoplasm] + 0.008 tRNA(Ile) [cytoplasm] + 0.002 tRNA(Lys) [cytoplasm] + 0.009 tRNA(Leu) [cytoplasm] + 0.005 tRNA(Met) [cytoplasm] + 0.008 tRNA(Asn) [cytoplasm] + 0.007 tRNA(Pro) [cytoplasm] + 0.004 tRNA(Gln) [cytoplasm] + 0.005 tRNA(Arg) [cytoplasm] + 0.014 tRNA(Ser) [cytoplasm] + 0.007 tRNA(Thr) [cytoplasm] + 0.009 tRNA(Val) [cytoplasm] + 0.007 tRNA(Trp) [cytoplasm] + 0.002 tRNA(Tyr) [cytoplasm] + 0.149 capacity pm_translation [cytoplasm] + 0.745 ADP [cytoplasm] + 0.00745 capacity pm_folding [cytoplasm] + 0.003 protein [endoplasmic reticulum] + 0.149 capacity pm_secretion [cytoplasm] + macromolecule YLL052C (P0CD90) [cell envelope] | several | - | - | -
V_EC_tx_h2o_c2erm_iso1: tx_h2o_c2erm_iso1_enzyme concentration (µmol) | macromolecule YLL052C (P0CD90) [cell envelope] + 9000 fwd efficiency tx_h2o_c2erm_iso1_enzyme [cytoplasm] + 9000 rev efficiency tx_h2o_c2erm_iso1_enzyme [cytoplasm] → 0.149 compartment density for ce [cell envelope] + 0.149 compartment density for cell [cell] | several | - | AQY2 | -
V_EC_H2Ot_iso1: H2Ot_iso1_enzyme concentration (µmol) | macromolecule YLL052C (P0CD90) [cell envelope] + 16363.6 fwd efficiency H2Ot_iso1_enzyme [cytoplasm] + 9000 rev efficiency H2Ot_iso1_enzyme [cytoplasm] → 0.149 compartment density for ce [cell envelope] + 0.149 compartment density for cell [cell] | several | - | AQY2 | -
V_EC_H2Oter_iso1: H2Oter_iso1_enzyme concentration (µmol) | macromolecule YLL052C (P0CD90) [cell envelope] + 9000 fwd efficiency H2Oter_iso1_enzyme [cytoplasm] + 9000 rev efficiency H2Oter_iso1_enzyme [cytoplasm] → 0.149 compartment density for ce [cell envelope] + 0.149 compartment density for cell [cell] | several | - | AQY2 | -
V_EC_tx_h2o_c2ce_iso1: tx_h2o_c2ce_iso1_enzyme concentration (µmol) | macromolecule YLL052C (P0CD90) [cell envelope] + 9000 fwd efficiency tx_h2o_c2ce_iso1_enzyme [cytoplasm] + 9000 rev efficiency tx_h2o_c2ce_iso1_enzyme [cytoplasm] → 0.149 compartment density for ce [cell envelope] + 0.149 compartment density for cell [cell] | several | - | AQY2 | -
PROD_YLL053C: production reaction for YLL053C (µmol) | 0.023 Ala-tRNA(Ala) [cytoplasm] + 0.304 GTP [cytoplasm] + 1.064 H2O [cytoplasm] + 0.002 Cys-tRNA(Cys) [cytoplasm] + 0.002 Asp-tRNA(Asp) [cytoplasm] + 0.005 Glu-tRNA(Glu) [cytoplasm] + 0.008 Phe-tRNA(Phe) [cytoplasm] + 0.015 Gly-tRNA(Gly) [cytoplasm] + 0.003 His-tRNA(His) [cytoplasm] + 0.007 Ile-tRNA(Ile) [cytoplasm] + 0.005 Lys-tRNA(Lys) [cytoplasm] + 0.018 Leu-tRNA(Leu) [cytoplasm] + 0.008 Met-tRNA(Met) [cytoplasm] + 0.004 Asn-tRNA(Asn) [cytoplasm] + 0.006 Pro-tRNA(Pro) [cytoplasm] + 0.004 Gln-tRNA(Gln) [cytoplasm] + 0.005 Arg-tRNA(Arg) [cytoplasm] + 0.007 Ser-tRNA(Ser) [cytoplasm] + 0.011 Thr-tRNA(Thr) [cytoplasm] + 0.008 Val-tRNA(Val) [cytoplasm] + 0.005 Trp-tRNA(Trp) [cytoplasm] + 0.006 Tyr-tRNA(Tyr) [cytoplasm] + 0.76 ATP [cytoplasm] + 0.001 GPI anchored protein (1 short and 1 long chain FAs) [endoplasmic reticulum] + 0.002 protein N-glycosylated [cell envelope] → 0.023 tRNA(Ala) [cytoplasm] + 0.304 GDP [cytoplasm] + 1.064 phosphate [cytoplasm] + 1.216 H+ [cytoplasm] + 0.002 tRNA(Cys) [cytoplasm] + 0.002 tRNA(Asp) [cytoplasm] + 0.005 tRNA(Glu) [cytoplasm] + 0.008 tRNA(Phe) [cytoplasm] + 0.015 tRNA(Gly) [cytoplasm] + 0.003 tRNA(His) [cytoplasm] + 0.007 tRNA(Ile) [cytoplasm] + 0.005 tRNA(Lys) [cytoplasm] + 0.018 tRNA(Leu) [cytoplasm] + 0.008 tRNA(Met) [cytoplasm] + 0.004 tRNA(Asn) [cytoplasm] + 0.006 tRNA(Pro) [cytoplasm] + 0.004 tRNA(Gln) [cytoplasm] + 0.005 tRNA(Arg) [cytoplasm] + 0.007 tRNA(Ser) [cytoplasm] + 0.011 tRNA(Thr) [cytoplasm] + 0.008 tRNA(Val) [cytoplasm] + 0.005 tRNA(Trp) [cytoplasm] + 0.006 tRNA(Tyr) [cytoplasm] + 0.152 capacity pm_translation [cytoplasm] + 0.76 ADP [cytoplasm] + 0.0076 capacity pm_folding [cytoplasm] + 0.003 protein [endoplasmic reticulum] + 0.152 capacity pm_secretion [cytoplasm] + macromolecule YLL053C (P0CD98) [cell envelope] | several | - | - | -
V_EC_tx_h2o_c2ce_iso2: tx_h2o_c2ce_iso2_enzyme concentration (µmol) | macromolecule YLL053C (P0CD98) [cell envelope] + 9000 fwd efficiency tx_h2o_c2ce_iso2_enzyme [cytoplasm] + 9000 rev efficiency tx_h2o_c2ce_iso2_enzyme [cytoplasm] → 0.152 compartment density for ce [cell envelope] + 0.152 compartment density for cell [cell] | several | - | YLL053C | -